Fructose and mannose metabolism in an organism or community that the file does not name
Subsystem of SRR9206002.asm1 (Gibbons-Lab/2021_microbiome_course_data), a genome-scale metabolic model of an organism or community that the file does not name. It holds 8 reactions and 8 genes.
The model file names no subsystems; reactions are grouped by the subsystem or pathway that their identifiers have in BiGG, VMH, KEGG or MetaCyc, so a group may be only a fragment of its pathway.

1. A6PAG
   ATP + D-Galactose -> ADP + D-Galactose 6-phosphate + H+  (cytosol)
   Genes: k141_8_100

2. A6PAG2
   ATP + Beta D-Galactose -> ADP + D-Galactose 6-phosphate + H+  (cytosol)
   Genes: k141_8_100

3. CD6P
   CTP + D-Fructose 6-phosphate -> CDP + D-Fructose 1,6-bisphosphate + H+  (cytosol)
   Genes: k141_36_33 or k141_43_56

4. D Fructose 1 phosphate D glyceraldehyde 3 phosphate lyase (FBA2), EC 4.1.2.13
   D-Fructose 1-phosphate <-> Dihydroxyacetone phosphate + D-Glyceraldehyde  (cytosol)
   Genes: k141_16_149
   Rhea 30851, 30852; KEGG R02568; MetaNetX MNXR99460

5. ID6P
   D-Fructose 6-phosphate + ITP -> D-Fructose 1,6-bisphosphate + H+ + IDP  (cytosol)
   Genes: k141_36_33 or k141_43_56

6. Mannose 1 phosphate guanylyltransferase (MAN1PT), EC 2.7.7.13
   GTP + H+ + D-Mannose 1-phosphate -> GDP-D-mannose + Diphosphate  (cytosol)
   Genes: k141_15_135 or k141_17_52
   Rhea 15229, 15230; KEGG R00885; MetaNetX MNXR101375

7. D sorbitol dehydrogenase  D fructose producing (SBTD_D2), EC 1.1.1.14, 1.1.1.15
   NAD+ + D-Sorbitol -> D-Fructose + H+ + NADH  (cytosol)
   Genes: k141_15_342 or k141_36_55
   Rhea 33031, 33032; KEGG R00875; MetaNetX MNXR104283

8. UTP:D-fructose-6-phosphate 1-phosphotransferase EC:2.7.1.11 (r0191)
   D-Fructose 6-phosphate + UTP -> D-Fructose 1,6-bisphosphate + H+ + UDP  (cytosol)
   Genes: k141_36_33 or k141_43_56
   MetaNetX MNXR105312